One subsystem of Path2Models BMID000000141112, a genome-scale metabolic model of Pyrobaculum islandicum (strain DSM 4184 / JCM 9189): 19 reactions and 13 genes.
The model assigns no subsystems; reactions are grouped by the KEGG pathway of their KEGG reaction, so a group may be only a fragment of its pathway. Arrows are two-way because the pipeline did not curate directions.

1. 5,10-methylenetetrahydrofolate,NADPH:dUMP C-methyltransferase, EC 2.1.1.148
   H(+) + (6R)-5,10-methylenetetrahydrofolate + dUMP + NADPH ⇌ dTMP + NADP(+) + (6S)-5,6,7,8-tetrahydrofolate  (intracellular)
   Genes: PISL_RS08995 [Pisl_1753] or MetaCyc_GC8H_1790_MONOMER
   KEGG R06613

2. 5,10-Methylenetetrahydrofolate:dUMP C-methyltransferase, EC 2.1.1.45
   (6R)-5,10-methylenetetrahydrofolate + dUMP ⇌ dTMP + dihydrofolate(2-)  (intracellular)
   Genes: PISL_RS11060 [Pisl_1715]
   KEGG R02101

3. 5,6,7,8-tetrahydrofolate:NADP+ oxidoreductase, EC 1.5.1.3
   H(+) + dihydrofolate(2-) + NADPH ⇌ NADP(+) + (6S)-5,6,7,8-tetrahydrofolate  (intracellular)
   Genes: MetaCyc_GC8H_107_MONOMER
   KEGG R00939

4. 5,10-methylenetetrahydrofolate:NADP+ oxidoreductase, EC 1.5.1.5
   (6R)-5,10-methylenetetrahydrofolate + NADP(+) ⇌ (6R)-5,10-methenyltetrahydrofolate + NADPH  (intracellular)
   Genes: PISL_RS00550 [Pisl_0104] or MetaCyc_GC8H_107_MONOMER
   KEGG R01220

5. R04326, EC 2.1.2.2
   H2O + N(1)-(5-phospho-D-ribosyl)glycinamide(1-) + (6R)-5,10-methenyltetrahydrofolate ⇌ 2 H(+) + N(2)-formyl-N(1)-(5-phospho-D-ribosyl)glycinamide(2-) + (6S)-5,6,7,8-tetrahydrofolate  (intracellular)
   Genes: purN [Pisl_0103]
   KEGG R04326

6. 10-Formyltetrahydrofolate:5'-phosphoribosylglycinamide formyltransferase, EC 2.1.2.2
   H(+) + N(2)-formyl-N(1)-(5-phospho-D-ribosyl)glycinamide(2-) + (6S)-5,6,7,8-tetrahydrofolate ⇌ 10-formyltetrahydrofolate(2-) + N(1)-(5-phospho-D-ribosyl)glycinamide(1-)  (intracellular)
   Genes: purN [Pisl_0103]
   KEGG R04325

7. 5,10-Methenyltetrahydrofolate 5-hydrolase (decyclizing), EC 3.5.4.9, 6.3.4.3
   H2O + (6R)-5,10-methenyltetrahydrofolate ⇌ H(+) + 10-formyltetrahydrofolate(2-)  (intracellular)
   Genes: PISL_RS00550 [Pisl_0104] or MetaCyc_GC8H_107_MONOMER
   KEGG R01655

8. 10-Formyltetrahydrofolate:5'-phosphoribosyl-5-amino-4-imidazolecarboxamide formyltransferase, EC 2.1.2.3
   10-formyltetrahydrofolate(2-) + 5-amino-1-(5-phospho-D-ribosyl)imidazole-4-carboxamide(2-) ⇌ 5-formamido-1-(5-phospho-D-ribosyl)imidazole-4-carboxamide(2-) + (6S)-5,6,7,8-tetrahydrofolate  (intracellular)
   Genes: PISL_RS00495 [Pisl_0094] or PISL_RS00500 [Pisl_0095] or purN [Pisl_0103]
   KEGG R04560

9. 5,10-Methylenetetrahydrofolate:glycine hydroxymethyltransferase, EC 2.1.2.1
   (6R)-5,10-methylenetetrahydrofolate + H2O + glycine ⇌ L-serine + (6S)-5,6,7,8-tetrahydrofolate  (intracellular)
   Genes: glyA [Pisl_1090] or MetaCyc_GC8H_1118_MONOMER
   KEGG R00945

10. 5-Methyltetrahydrofolate:L-homocysteine S-methyltransferase, EC 2.1.1.13, 2.1.1.14
   L-methionine zwitterion + (6S)-5,6,7,8-tetrahydrofolate ⇌ homocysteine zwitterion + 5-methyltetrahydrofolate(2-)  (intracellular)
   Genes: PISL_RS00165 [Pisl_0030]
   KEGG R00946

11. 5-methyltetrahydrofolate:NAD+ oxidoreductase, EC 1.5.1.20
   H(+) + NADH(2-) + (6R)-5,10-methylenetetrahydrofolate ⇌ 5-methyltetrahydrofolate(2-) + NAD(+)  (intracellular)
   KEGG R07168

12. Trimethylsulfonium:tetrahydrofolate N-methyltransferase, EC 2.1.1.19
   H(+) + 5-methyltetrahydrofolate(2-) + dimethyl sulfide ⇌ trimethylsulfonium + (6S)-5,6,7,8-tetrahydrofolate  (intracellular)
   KEGG R02573

13. 5,10-Methylenetetrahydrofolate:D-alanine 2-hydroxymethyltransferase, EC 2.1.2.7
   D-alanine zwitterion + (6R)-5,10-methylenetetrahydrofolate + H2O ⇌ 2-methylserine zwitterion + (6S)-5,6,7,8-tetrahydrofolate  (intracellular)
   Genes: glyA [Pisl_1090]
   KEGG R01225

14. S-aminomethyldihydrolipoylprotein:(6S)-tetrahydrofolate aminomethyltransferase (ammonia-forming), EC 2.1.2.10
   NH4(+) + dihydrolipoylprotein + (6R)-5,10-methylenetetrahydrofolate ⇌ (6S)-5,6,7,8-tetrahydrofolate + S(8)-aminomethyldihydrolipoylprotein  (intracellular)
   Genes: glyA [Pisl_1090]
   KEGG R04125

15. Formate:tetrahydrofolate ligase (ADP-forming), EC 3.5.4.9, 6.3.4.3
   ATP + formate + (6S)-5,6,7,8-tetrahydrofolate ⇌ 10-formyltetrahydrofolate(2-) + ADP + phosphate  (intracellular)
   Genes: purN [Pisl_0103] or MetaCyc_GC8H_107_MONOMER
   KEGG R00943

16. 10-Formyltetrahydrofolate amidohydrolase, EC 3.5.1.10
   H2O + 10-formyltetrahydrofolate(2-) ⇌ H(+) + formate + (6S)-5,6,7,8-tetrahydrofolate  (intracellular)
   Genes: MetaCyc_GC8H_106_MONOMER
   KEGG R00944

17. 5-methyltetrahydrofolate:ferredoxin oxidoreductase, EC 1.5.7.1
   2 H(+) + 2 reduced ferredoxin + (6R)-5,10-methylenetetrahydrofolate ⇌ 2 oxidized ferredoxin + 5-methyltetrahydrofolate(2-)  (intracellular)
   KEGG R01217

18. 5,10-methylenetetrahydrofolate:NAD+ oxidoreductase, EC 1.5.1.15, 1.5.1.5
   (6R)-5,10-methylenetetrahydrofolate + NAD(+) ⇌ NADH(2-) + (6R)-5,10-methenyltetrahydrofolate  (intracellular)
   Genes: PISL_RS00550 [Pisl_0104] or MetaCyc_GC8H_107_MONOMER
   KEGG R01218

19. 5-Formyltetrahydrofolate cyclo-ligase (ADP-forming), EC 6.3.3.2
   H(+) + ATP + 5-Formyltetrahydrofolate ⇌ H(+) + (6R)-5,10-methenyltetrahydrofolate + ADP + phosphate  (intracellular)
   Genes: PISL_RS07285 [Pisl_1420]
   KEGG R02301

Subsystem: One carbon pool by folate